Degradation of aromatic compounds - Taurinivorans muris
KEGG pathway tmur01220
Organism: Taurinivorans muris (Prokaryotes > Bacteria > Thermodesulfobacteriota > Taurinivorans)
Derived from the reference map by orthology, which does not show that the pathway is active here.
Class: Pathway map

[Reactions]
  Acetaldehyde => Acetyl-CoA. Acetaldehyde + CoA + NAD+ <=> Acetyl-CoA + NADH + H+ (R00228, EC 1.2.1.10). Catalysed by acetaldehyde dehydrogenase / alcohol dehydrogenase: adhE (JBF11_01135).
  1-Hydroxymethylnaphthalene => 1-Naphthaldehyde. 1-Hydroxymethylnaphthalene + NAD+ <=> 1-Naphthaldehyde + NADH + H+ (R06917, EC 1.1.1.1). Catalysed by acetaldehyde dehydrogenase / alcohol dehydrogenase: adhE.
  (2-Naphthyl)methanol => 2-Naphthaldehyde. (2-Naphthyl)methanol + NAD+ <=> 2-Naphthaldehyde + NADH + H+ (R06927, EC 1.1.1.1). Catalysed by acetaldehyde dehydrogenase / alcohol dehydrogenase: adhE.
